A KEGG organism pathway
Organism: Lactobacillus johnsonii NCC 533 (Prokaryotes > Bacteria > Bacilli > Lactobacillus)
Projected from a reference pathway through KEGG orthologs, so not all of it need apply to this organism.

[Reactions]
UDP-N-acetyl-alpha-D-glucosamine => UDP-N-acetyl-3-(1-carboxyvinyl)-D-glucosamine. Phosphoenolpyruvate + UDP-N-acetyl-alpha-D-glucosamine <=> UDP-N-acetyl-3-(1-carboxyvinyl)-D-glucosamine + Orthophosphate (R00660, EC 2.5.1.7). Catalysed by UDP-N-acetylglucosamine 1-carboxyvinyltransferase: LJ_0225.
UDP-N-acetyl-3-(1-carboxyvinyl)-D-glucosamine => UDP-N-acetylmuramate. UDP-N-acetylmuramate + NAD+ <=> UDP-N-acetyl-3-(1-carboxyvinyl)-D-glucosamine + NADH + H+ (R03191, EC 1.3.1.98). Catalysed by UDP-N-acetylmuramate dehydrogenase: LJ_0887.
UDP-N-acetylmuramate => UDP-N-acetylmuramoyl-L-alanine. ATP + UDP-N-acetylmuramate + L-Alanine <=> ADP + Orthophosphate + UDP-N-acetylmuramoyl-L-alanine (R03193, EC 6.3.2.8). Catalysed by UDP-N-acetylmuramate--alanine ligase: LJ_1663.
UDP-N-acetylmuramoyl-L-alanine => UDP-N-acetylmuramoyl-L-alanyl-D-glutamate. ATP + UDP-N-acetylmuramoyl-L-alanine + D-Glutamate <=> ADP + Orthophosphate + UDP-N-acetylmuramoyl-L-alanyl-D-glutamate (R02783, EC 6.3.2.9). Catalysed by UDP-N-acetylmuramoylalanine--D-glutamate ligase: LJ_0971.
UDP-N-acetylmuramoyl-L-alanyl-gamma-D-glutamyl-L-lysine + D-Alanyl-D-alanine => UDPMurNAc(oyl-L-Ala-D-gamma-Glu-L-Lys-D-Ala-D-Ala). ATP + UDP-N-acetylmuramoyl-L-alanyl-gamma-D-glutamyl-L-lysine + D-Alanyl-D-alanine <=> ADP + Orthophosphate + UDPMurNAc(oyl-L-Ala-D-gamma-Glu-L-Lys-D-Ala-D-Ala) (R04573, EC 6.3.2.10). Catalysed by UDP-N-acetylmuramoyl-tripeptide--D-alanyl-D-alanine ligase: LJ_0269.
UDPMurNAc(oyl-L-Ala-D-gamma-Glu-L-Lys-D-Ala-D-Ala) + di-trans,poly-cis-Undecaprenyl phosphate => MurAc(oyl-L-Ala-D-gamma-Glu-L-Lys-D-Ala-D-Ala)-diphospho-undecaprenol. UDPMurNAc(oyl-L-Ala-D-gamma-Glu-L-Lys-D-Ala-D-Ala) + di-trans,poly-cis-Undecaprenyl phosphate <=> UMP + MurAc(oyl-L-Ala-D-gamma-Glu-L-Lys-D-Ala-D-Ala)-diphospho-undecaprenol (R05629, EC 2.7.8.13). Catalysed by phospho-N-acetylmuramoyl-pentapeptide-transferase: LJ_0970.
MurAc(oyl-L-Ala-D-gamma-Glu-L-Lys-D-Ala-D-Ala)-diphospho-undecaprenol => Undecaprenyl-diphospho-N-acetylmuramoyl-(N-acetylglucosamine)-L-alanyl-gamma-D-glutamyl-L-lysyl-D-alanyl-D-alanine. MurAc(oyl-L-Ala-D-gamma-Glu-L-Lys-D-Ala-D-Ala)-diphospho-undecaprenol + UDP-N-acetyl-alpha-D-glucosamine <=> Undecaprenyl-diphospho-N-acetylmuramoyl-(N-acetylglucosamine)-L-alanyl-gamma-D-glutamyl-L-lysyl-D-alanyl-D-alanine + UDP (R05662, EC 2.4.1.227). Catalysed by UDP-N-acetylglucosamine--N-acetylmuramyl-(pentapeptide) pyrophosphoryl-undecaprenol N-acetylglucosamine transferase: LJ_0972.
Undecaprenyl-diphospho-N-acetylmuramoyl-(N-acetylglucosamine)-L-alanyl-gamma-D-glutamyl-L-lysyl-D-alanyl-D-alanine => Undecaprenyl-diphospho-N-acetylmuramoyl-(N-acetylglucosamine)-L-alanyl-D-isoglutaminyl-L-lysyl-D-alanyl-D-alanine. ATP + Undecaprenyl-diphospho-N-acetylmuramoyl-(N-acetylglucosamine)-L-alanyl-gamma-D-glutamyl-L-lysyl-D-alanyl-D-alanine + Ammonia <=> ADP + Orthophosphate + Undecaprenyl-diphospho-N-acetylmuramoyl-(N-acetylglucosamine)-L-alanyl-D-isoglutaminyl-L-lysyl-D-alanyl-D-alanine (R05030, EC 6.3.5.13). Catalysed by lipid II isoglutaminyl synthase (glutamine-hydrolysing): LJ_0514; lipid II isoglutaminyl synthase (glutamine-hydrolysing): LJ_0928.
UDP-N-acetylmuramoyl-L-alanyl-D-glutamate => UDP-N-acetylmuramoyl-L-alanyl-gamma-D-glutamyl-meso-2,6-diaminopimelate. ATP + UDP-N-acetylmuramoyl-L-alanyl-D-glutamate + meso-2,6-Diaminoheptanedioate <=> ADP + Orthophosphate + UDP-N-acetylmuramoyl-L-alanyl-gamma-D-glutamyl-meso-2,6-diaminopimelate (R02788, EC 6.3.2.13). Catalysed by UDP-N-acetylmuramoyl-L-alanyl-D-glutamate--2,6-diaminopimelate ligase: LJ_0565.
UDP-N-acetylmuramoyl-L-alanyl-gamma-D-glutamyl-meso-2,6-diaminopimelate + D-Alanyl-D-alanine => UDP-N-acetylmuramoyl-L-alanyl-D-glutamyl-6-carboxy-L-lysyl-D-alanyl-D-alanine. ATP + UDP-N-acetylmuramoyl-L-alanyl-gamma-D-glutamyl-meso-2,6-diaminopimelate + D-Alanyl-D-alanine <=> ADP + Orthophosphate + UDP-N-acetylmuramoyl-L-alanyl-D-glutamyl-6-carboxy-L-lysyl-D-alanyl-D-alanine (R04617, EC 6.3.2.10). Catalysed by UDP-N-acetylmuramoyl-tripeptide--D-alanyl-D-alanine ligase: LJ_0269.
UDP-N-acetylmuramoyl-L-alanyl-D-glutamyl-6-carboxy-L-lysyl-D-alanyl-D-alanine + di-trans,poly-cis-Undecaprenyl phosphate => Undecaprenyl-diphospho-N-acetylmuramoyl-L-alanyl-D-glutamyl-meso-2,6-diaminopimeloyl-D-alanyl-D-alanine. UDP-N-acetylmuramoyl-L-alanyl-D-glutamyl-6-carboxy-L-lysyl-D-alanyl-D-alanine + di-trans,poly-cis-Undecaprenyl phosphate <=> UMP + Undecaprenyl-diphospho-N-acetylmuramoyl-L-alanyl-D-glutamyl-meso-2,6-diaminopimeloyl-D-alanyl-D-alanine (R05630, EC 2.7.8.13). Catalysed by phospho-N-acetylmuramoyl-pentapeptide-transferase: LJ_0970.
Undecaprenyl-diphospho-N-acetylmuramoyl-L-alanyl-D-glutamyl-meso-2,6-diaminopimeloyl-D-alanyl-D-alanine => Undecaprenyl-diphospho-N-acetylmuramoyl-(N-acetylglucosamine)-L-alanyl-D-glutamyl-meso-2,6-diaminopimeloyl-D-alanyl-D-alanine. Undecaprenyl-diphospho-N-acetylmuramoyl-L-alanyl-D-glutamyl-meso-2,6-diaminopimeloyl-D-alanyl-D-alanine + UDP-N-acetyl-alpha-D-glucosamine <=> Undecaprenyl-diphospho-N-acetylmuramoyl-(N-acetylglucosamine)-L-alanyl-D-glutamyl-meso-2,6-diaminopimeloyl-D-alanyl-D-alanine + UDP (R05032, EC 2.4.1.227). Catalysed by UDP-N-acetylglucosamine--N-acetylmuramyl-(pentapeptide) pyrophosphoryl-undecaprenol N-acetylglucosamine transferase: LJ_0972.
UDP-N-acetyl-3-(1-carboxyvinyl)-D-glucosamine => UDP-N-acetylmuramate. UDP-N-acetylmuramate + NADP+ <=> UDP-N-acetyl-3-(1-carboxyvinyl)-D-glucosamine + NADPH + H+ (R03192, EC 1.3.1.98). Catalysed by UDP-N-acetylmuramate dehydrogenase: LJ_0887.
D-Alanine <=> D-Alanyl-D-alanine. ATP + 2 D-Alanine <=> ADP + Orthophosphate + D-Alanyl-D-alanine (R01150, EC 6.3.2.4). Catalysed by D-alanine-D-alanine ligase: LJ_0108.
trans,trans-Farnesyl diphosphate => di-trans,poly-cis-Undecaprenyl diphosphate. trans,trans-Farnesyl diphosphate + 8 Isopentenyl diphosphate <=> di-trans,poly-cis-Undecaprenyl diphosphate + 8 Diphosphate (R06447, EC 2.5.1.31). Catalysed by undecaprenyl diphosphate synthase: LJ_1496.

[Other genes on the map]
LJ_1197: penicillin-binding protein 1A [K05366; EC 2.4.99.28, 3.4.16.4]
LJ_1678: penicillin-binding protein 1F [K12555; EC 2.4.99.28, 3.4.16.4]
LJ_0996: hypothetical protein [K03588; EC 2.4.99.28]
LJ_0946: hypothetical protein [K05837; EC 2.4.99.28]
LJ_0969: penicillin-binding protein 2B [K08724]
LJ_1620: penicillin-binding protein 2B [K21465]
LJ_0685: D-alanyl-D-alanine carboxypeptidase [K07258; EC 3.4.16.4]
LJ_0492: hypothetical protein [K03693]

[Compounds on the reference map, across all species]
UDP-N-acetyl-alpha-D-glucosamine; D-Alanine; trans,trans-Farnesyl diphosphate; UDP-N-acetylmuramoyl-L-alanyl-D-glutamate; D-Alanyl-D-alanine; UDP-N-acetylmuramate; UDP-N-acetylmuramoyl-L-alanine; di-trans,poly-cis-Undecaprenyl diphosphate; UDP-N-acetyl-3-(1-carboxyvinyl)-D-glucosamine; UDPMurNAc(oyl-L-Ala-D-gamma-Glu-L-Lys-D-Ala-D-Ala); MurAc(oyl-L-Ala-D-gamma-Glu-L-Lys-D-Ala-D-Ala)-diphospho-undecaprenol; UDP-N-acetylmuramoyl-L-alanyl-gamma-D-glutamyl-meso-2,6-diaminopimelate; UDP-N-acetylmuramoyl-L-alanyl-D-glutamyl-6-carboxy-L-lysyl-D-alanyl-D-alanine; UDP-N-acetylmuramoyl-L-alanyl-gamma-D-glutamyl-L-lysine; Undecaprenyl-diphospho-N-acetylmuramoyl-(N-acetylglucosamine)-L-alanyl-gamma-D-glutamyl-L-lysyl-D-alanyl-D-alanine; Undecaprenyl-diphospho-N-acetylmuramoyl-(N-acetylglucosamine)-L-alanyl-D-isoglutaminyl-L-lysyl-D-alanyl-D-alanine; Undecaprenyl-diphospho-N-acetylmuramoyl-(N-acetylglucosamine)-L-alanyl-D-isoglutaminyl-L-lysyl-(glycyl)5-D-alanyl-D-alanine; Crosslinked peptidoglycan; Undecaprenyl-diphospho-N-acetylmuramoyl-L-alanyl-D-glutamyl-meso-2,6-diaminopimeloyl-D-alanyl-D-alanine; Undecaprenyl-diphospho-N-acetylmuramoyl-(N-acetylglucosamine)-L-alanyl-D-glutamyl-meso-2,6-diaminopimeloyl-D-alanyl-D-alanine; Undecaprenyl-diphospho-N-acetylmuramoyl-(N-acetylglucosamine)-L-alanyl-D-isoglutaminyl-L-lysyl-(glycyl)-D-alanyl-D-alanine; Undecaprenyl-diphospho-N-acetylmuramoyl-(N-acetylglucosamine)-L-alanyl-D-isoglutaminyl-L-lysyl-(glycyl)3-D-alanyl-D-alanine; Undecaprenyl-diphospho-N-acetylmuramoyl-(N-acetylglucosamine)-L-alanyl-gamma-D-glutamyl-L-lysyl-(L-alanyl-L-alanyl)-D-alanyl-D-alanine; Undecaprenyl-diphospho-N-acetylmuramoyl-(N-acetylglucosamine)-L-alanyl-gamma-D-glutamyl-L-lysyl-(L-alanyl)-D-alanyl-D-alanine; di-trans,poly-cis-Undecaprenyl phosphate; di-trans,poly-cis-Undecaprenol; UDP-N-acetyl-alpha-D-muramoyl-L-alanyl-L-glutamate

This pathway is Peptidoglycan biosynthesis - Lactobacillus johnsonii NCC 533.
KEGG pathway ljo00550
Class: Metabolism > Glycan biosynthesis and metabolism

Peptidoglycan is a macromolecule made of long aminosugar strands cross-linked by short peptides. It forms the cell wall in bacteria surrounding the cytoplasmic membrane. The glycan strands are typically comprised of repeating N-acetylglucosamine (GlcNAc) and N-acetylmuramic acid (MurNAc) disaccharides. Each MurNAc is linked to a peptide of three to five amino acid residues. Disaccharide subunits are first assembled on the cytoplasmic side of the bacterial membrane on a polyisoprenoid anchor (lipid I and II). Polymerization of disaccharide subunits by transglycosylases and cross-linking of glycan strands by transpeptidases occur on the other side of the membrane. Bacterial cell wall biosynthesis inhibitors form a major class of antibiotics.

[Related pathways]
D-Amino acid metabolism; Amino sugar and nucleotide sugar metabolism; Terpenoid backbone biosynthesis
